Pyruvate metabolism I: anaplerotic reactions, PEP in Brucella melitensis
Subsystem of Brucella melitensis 16M SEED model (ModelSEED/ProjectNotebooks), a genome-scale metabolic model of Brucella melitensis. It holds 6 reactions and 7 genes.

reaction | equation | compartment | EC | gene rule | PMID
(S)-Malate:NADP+ oxidoreductase(oxaloacetate-decarboxylating) | NAD + L-Malate -> NADH + CO2 + Pyruvate | cytosol | 1.1.1.38 | peg.966 | -
Pyruvate:carbon-dioxide ligase (ADP-forming) | ATP + Pyruvate + H2CO3 <-> ADP + Phosphate + Oxaloacetate + H+ | cytosol | 6.4.1.1 | peg.266 | -
ATP:oxaloacetate carboxy-lyase (transphosphorylating) | ATP + Oxaloacetate + H+ -> ADP + CO2 + Phosphoenolpyruvate | cytosol | 4.1.1.49 | peg.2036 | -
ATP:pyruvate,orthophosphate phosphotransferase | ATP + Phosphate + Pyruvate + H+ <-> PPi + AMP + Phosphoenolpyruvate | cytosol | 2.7.9.1 | peg.1435 | -
ATP:pyruvate O2-phosphotransferase | ATP + Pyruvate <-> ADP + Phosphoenolpyruvate | cytosol | 2.7.1.40 | peg.291 | -
(S)-Malate:NADP+ oxidoreductase(oxaloacetate-decarboxylating) | NADP + L-Malate -> NADPH + CO2 + Pyruvate | cytosol | 1.1.1.38 | peg.1801 and peg.1802 | -

Genes: peg.266, peg.966, peg.1435, peg.1801, peg.1802, peg.291, peg.2036